One subsystem of AGORA2 Citrobacter freundii ATCC 8090, a genome-scale metabolic model of Citrobacter freundii ATCC 8090, version 2.01: 3 reactions and 6 genes.

reaction | equation | compartment | EC | gene rule | PMID
Aminobutyraldehyde Dehydrogenase | 4-Aminobutanal + H2O + NAD+ → 4-Aminobutanoate + 2 H+ + NADH | cytosol | 1.2.1.-, 1.2.1.19, 1.2.1.3 | ((g.23271.CDS.595 or g.23271.CDS.658)) or ((g.23271.CDS.1071 or g.23271.CDS.2309)) or ((g.23271.CDS.3859)) | -
Aspartate 1-Decarboxylase | L-aspartate + H+ → beta-alanine + CO2 | cytosol | 4.1.1.11, 4.1.1.15 | 1006003.3.peg.1402 | -
Beta-Aminopropion Aldehyde:NAD+ Oxidoreductase | beta-Aminopropion aldehyde + H2O + NAD+ → beta-alanine + 2 H+ + NADH | cytosol | - | g.23271.CDS.3859 | -

Genes: g.23271.CDS.595, g.23271.CDS.658, g.23271.CDS.1071, g.23271.CDS.2309, g.23271.CDS.3859, 1006003.3.peg.1402

Subsystem: Beta-alanine metabolism